SRR22360833_bin.12 (ParkinsonLab/Chicken_microbiome): alpha-tomatine degradation
Organism: an organism or community that the file does not name
15 reactions and 3 genes.

1. cellobiose glucohydrolase, EC 3.2.1.21
   H2O + CELB => 2 beta-D-Glucose  (cytosol)
   Genes: k141_127969_3097_734 or k141_151958_6850_8949 or k141_166731_7982_10375

2. cellobiose glucohydrolase, EC 3.2.1.21
   H2O + CELB => 2 D-Glucose  (cytosol)
   Genes: k141_127969_3097_734 or k141_151958_6850_8949 or k141_166731_7982_10375

3. beta-glucosidase (methyl-alpha-D-glucoside), EC 3.2.1.21
   H2O + alpha-Methyl-D-glucoside <=> D-Glucose + Methanol  (cytosol)
   Genes: k141_127969_3097_734 or k141_151958_6850_8949 or k141_166731_7982_10375

4. beta-glucosidase, EC 3.2.1.21
   H2O + beta-Methylglucoside <=> D-Glucose + Methanol  (cytosol)
   Genes: k141_127969_3097_734 or k141_151958_6850_8949 or k141_166731_7982_10375

5. beta-D-Glucosyl-2-coumarinate glucohydrolase, EC 3.2.1.21
   H2O + beta-D-Glucosyl-2-coumarinate => D-Glucose + 2-Coumarinate  (cytosol)
   Genes: k141_127969_3097_734 or k141_151958_6850_8949 or k141_166731_7982_10375

6. D-Glucoside glucohydrolase, EC 3.2.1.21
   H2O + D-Glucoside => D-Glucose + ROH  (cytosol)
   Genes: k141_127969_3097_734 or k141_151958_6850_8949 or k141_166731_7982_10375

7. Cyanoglycoside glucohydrolase, EC 3.2.1.21
   H2O + Cyanoglycoside => D-Glucose + Cyanohydrin  (cytosol)
   Genes: k141_127969_3097_734 or k141_151958_6850_8949 or k141_166731_7982_10375

8. cellobiose glucohydrolase, EC 3.2.1.21
   H2O + beta-Cellobiose => 2 beta-D-Glucose  (cytosol)
   Genes: k141_127969_3097_734 or k141_151958_6850_8949 or k141_166731_7982_10375

9. cellobiose glucohydrolase, EC 3.2.1.21
   H2O + alpha-Cellobiose => 2 ALPHA-D-GLUCOSE  (cytosol)
   Genes: k141_127969_3097_734 or k141_151958_6850_8949 or k141_166731_7982_10375

10. Cyanoglycoside glucohydrolase, EC 3.2.1.21
   H2O + Cyanoglycoside => beta-D-Glucose + Cyanohydrin  (cytosol)
   Genes: k141_127969_3097_734 or k141_151958_6850_8949 or k141_166731_7982_10375

11. Cyanoglycoside glucohydrolase, EC 3.2.1.21
   H2O + Cyanoglycoside => Cyanohydrin + ALPHA-D-GLUCOSE  (cytosol)
   Genes: k141_127969_3097_734 or k141_151958_6850_8949 or k141_166731_7982_10375

12. beta-D-Glucosyl-2-coumarinate glucohydrolase, EC 3.2.1.21
   H2O + beta-D-Glucosyl-2-coumarinate => beta-D-Glucose + 2-Coumarinate  (cytosol)
   Genes: k141_127969_3097_734 or k141_151958_6850_8949 or k141_166731_7982_10375

13. beta-D-Glucosyl-2-coumarinate glucohydrolase, EC 3.2.1.21
   H2O + beta-D-Glucosyl-2-coumarinate => 2-Coumarinate + ALPHA-D-GLUCOSE  (cytosol)
   Genes: k141_127969_3097_734 or k141_151958_6850_8949 or k141_166731_7982_10375

14. 1,4-beta-D-Glucan glucohydrolase, EC 3.2.1.21
   H2O + Cellulose => beta-D-Glucose  (cytosol)
   Genes: k141_127969_3097_734 or k141_151958_6850_8949 or k141_166731_7982_10375

15. Extracellular cellulose degradation, EC 3.2.1.21
   499 H2O + Cellulose-e0 => 500 D-Glucose  (extracellular space)
   Genes: k141_127969_3097_734 or k141_151958_6850_8949 or k141_166731_7982_10375